Oxidative Phosphorylation in an organism or community that the file does not name
Subsystem of ModelinRefCondition_C04051 (SystemsBioinformatics/cbmpy), a genome-scale metabolic model of an organism or community that the file does not name. It holds 16 reactions.
The model file names no subsystems; reactions are grouped by the subsystem or pathway that their identifiers have in BiGG, VMH, KEGG or MetaCyc, so a group may be only a fragment of its pathway.

- 3 ADP [cytosol] + 3 Phosphate [cytosol] + 14 H+ [periplasm] => 3 ATP [cytosol] + 11 H+ [cytosol] + 3 H2O [cytosol]. ATP synthase (four protons for one ATP) (periplasm) (EC 3.6.3.14), no gene assigned.
- 4 H+ [cytosol] + Nicotinamide adenine dinucleotide phosphate - reduced [cytosol] + Plastoquinone [thylakoid lumen] => Nicotinamide adenine dinucleotide phosphate [cytosol] + 3 H+ [thylakoid lumen] + Plastoquinol [thylakoid lumen]. NAD(P)H dehydrogenase (plastoquinone-8 & 3 protons) (tilacoide), no gene assigned.
- Nicotinamide adenine dinucleotide + Nicotinamide adenine dinucleotide phosphate - reduced => Nicotinamide adenine dinucleotide - reduced + Nicotinamide adenine dinucleotide phosphate in the cytosol. NAD transhydrogenase (EC 1.6.1.1, 1.6.1.2, 1.6.1.3), no gene assigned.
- H+ + Nicotinamide adenine dinucleotide phosphate - reduced + Oxidized thioredoxin => Nicotinamide adenine dinucleotide phosphate + Reduced thioredoxin in the cytosol. thioredoxin reductase (NADPH) (EC 1.6.4.5, 1.8.1.9), no gene assigned.
- 4 H+ [cytosol] + Nicotinamide adenine dinucleotide - reduced [cytosol] + Plastoquinone [thylakoid lumen] => Nicotinamide adenine dinucleotide [cytosol] + 3 H+ [thylakoid lumen] + Plastoquinol [thylakoid lumen]. NAD(P)H dehydrogenase (plastoquinone-8 & 3 protons) (tilacoide), no gene assigned.
- Ubiquinone-8 [cytosol] + FADH2 [extracellular space] <=> Ubiquinol-8 [cytosol] + Flavin adenine dinucleotide oxidized [cytosol]. Succinate dehyrdogenase, no gene assigned.
- 3 ADP [cytosol] + 3 Phosphate [cytosol] + 14 H+ [thylakoid lumen] => 3 ATP [cytosol] + 11 H+ [cytosol] + 3 H2O [cytosol]. ATP synthetase(u), no gene assigned.
- H+ [cytosol] + Nicotinamide adenine dinucleotide - reduced [cytosol] + Plastoquinone [thylakoid lumen] => Nicotinamide adenine dinucleotide [cytosol] + Plastoquinol [thylakoid lumen]. NADH dehydrogenase 2 (plastoquinone-8) (tilacoide), no gene assigned.
- H+ + Nicotinamide adenine dinucleotide - reduced + Ubiquinone-8 => Nicotinamide adenine dinucleotide + Ubiquinol-8 in the cytosol. NADH dehydrogenase (ubiquinone-8 ), no gene assigned.
- 4 H+ [cytosol] + Nicotinamide adenine dinucleotide phosphate - reduced [cytosol] + Plastoquinone [periplasm] => Nicotinamide adenine dinucleotide phosphate [cytosol] + 3 H+ [periplasm] + Plastoquinol [periplasm]. NAD(P)H dehydrogenase (plastoquinone-8 & 3 protons) (periplasm), no gene assigned.
- 2 H+ [cytosol] + Plastoquinol [periplasm] + 2 Ferricytochrome c6 [periplasm] => 4 H+ [periplasm] + Plastoquinone [periplasm] + 2 Ferrocytochrome c6 [periplasm]. cytochrome b6/f complex periplasm, no gene assigned.
- 4 H+ [cytosol] + 2 Ferrocytochrome c6 [periplasm] + 0.5 O2 [periplasm] => 2 H+ [periplasm] + 2 Ferricytochrome c6 [periplasm] + H2O [periplasm]. cytochrome c oxidase, synechocystis (2 protons), no gene assigned.
- 4 H+ [cytosol] + Nicotinamide adenine dinucleotide - reduced [cytosol] + Plastoquinone [periplasm] => Nicotinamide adenine dinucleotide [cytosol] + 3 H+ [periplasm] + Plastoquinol [periplasm]. NAD(P)H dehydrogenase (plastoquinone-8 & 3 protons) (periplasm), no gene assigned.
- Plastoquinol + 0.5 O2 => Plastoquinone + H2O in the periplasm. cytochrome oxidase bd (plastocianine-8_ 2 protons) (periplasm), no gene assigned.
- 2 H+ [cytosol] + 2 Plastocyanin(Cu2+) [periplasm] + Plastoquinol [periplasm] => 4 H+ [periplasm] + 2 Plastocyanin(Cu+) [periplasm] + Plastoquinone [periplasm]. cytochrome b6/f complex periplasm, no gene assigned.
- 4 H+ [cytosol] + 2 Plastocyanin(Cu+) [periplasm] + 0.5 O2 [periplasm] => 2 H+ [periplasm] + 2 Plastocyanin(Cu2+) [periplasm] + H2O [periplasm]. cytochrome c oxidase, synechocystis (2 protons periplasm), no gene assigned.